Cardiolipin Biosynthesis CL(15:0/18:1(11Z)/20:4(5Z,8Z,11Z,14Z)/22:1(13Z)) (SMP0098097, PW099120)

Organism: Drosophila melanogaster
Category: Metabolite Pathway / Metabolic

Reactions and transport:
1. NADH + Dihydroxyacetone phosphate + Hydrogen Ion => NAD + Glycerol 3-phosphate; catalysed by Glycerol-3-phosphate dehydrogenase [NAD(+)], cytoplasmic (Gpdh)
2. Pentadecanoyl-CoA + Glycerol 3-phosphate => Coenzyme A + LPA(15:0/0:0); catalysed by BcDNA.GH07066 (mino)
3. LPA(15:0/0:0) + cis-Vaccenoyl-CoA => Coenzyme A + PA(15:0/18:1(11Z)); catalysed by 1-acyl-sn-glycerol-3-phosphate acyltransferase (Agpat1)
4. Transport: PA(15:0/18:1(11Z)) [Mitochondrial Outer Membrane] => PA(15:0/18:1(11Z)) [Mitochondrial Inner Membrane]
5. Cytidine triphosphate + PA(15:0/18:1(11Z)) => Pyrophosphate + CDP-DG(15:0/18:1(11Z)); catalysed by Phosphatidate cytidylyltransferase (CdsA-RA); EC 2.7.7.41
6. Glycerol 3-phosphate + CDP-DG(15:0/18:1(11Z)) => Cytidine monophosphate + PGP(15:0/18:1(11Z)); catalysed by CDP-diacylglycerol--glycerol-3-phosphate 3-phosphatidyltransferase (PL D); EC 2.7.8.5
7. Water + PGP(15:0/18:1(11Z)) => PG(15:0/18:1(11Z)) + Phosphate; catalysed by Phosphatidylglycerophosphatase and protein-tyrosine phosphatase 1 (PTPMT1)
8. CDP-DG(20:4(5Z,8Z,11Z,14Z)/22:1(13Z)) + PG(15:0/18:1(11Z)) => CL(15:0/18:1(11Z)/20:4(5Z,8Z,11Z,14Z)/22:1(13Z)) + Cytidine monophosphate; catalysed by Probable cardiolipin synthase (CMP-forming) (CLS)

Linked pathways:
Glycolysis via Dihydroxyacetone phosphate

Proteins:
Phosphatidate cytidylyltransferase (CdsA-RA, B6IDT4); BcDNA.GH07066 (mino, Q9Y137); 1-acyl-sn-glycerol-3-phosphate acyltransferase (Agpat1, Q9VYJ4); Glycerol-3-phosphate dehydrogenase [NAD(+)], cytoplasmic (Gpdh, Q9VML0); CDP-diacylglycerol--glycerol-3-phosphate 3-phosphatidyltransferase (PL D, Q9VE36); Phosphatidylglycerophosphatase and protein-tyrosine phosphatase 1 (PTPMT1, Q9VCI6); Probable cardiolipin synthase (CMP-forming) (CLS, Q9VBN4)

Metabolites:
CDP-DG(15:0/18:1(11Z)); CDP-DG(20:4(5Z,8Z,11Z,14Z)/22:1(13Z)); CL(15:0/18:1(11Z)/20:4(5Z,8Z,11Z,14Z)/22:1(13Z)); Coenzyme A; Cytidine monophosphate; Cytidine triphosphate; Dihydroxyacetone phosphate; Glycerol 3-phosphate; Hydrogen Ion; LPA(15:0/0:0); NAD; NADH; PA(15:0/18:1(11Z)); PG(15:0/18:1(11Z)); PGP(15:0/18:1(11Z)); Pentadecanoyl-CoA; Phosphate; Pyrophosphate; Water; cis-Vaccenoyl-CoA

Summary:
Cardiolipin (CL) is an important component of the inner mitochondrial membrane where it constitutes about 20% of the total lipid composition. It is essential for the optimal function of numerous enzymes that are involved in mitochondrial energy metabolism (Wikipedia). Cardiolipin biosynthesis occurs mainly in the mitochondria, but there also exists an alternative synthesis route for CDP-diacylglycerol that takes place in the endoplasmic reticulum. This second route may supplement this pathway. All membrane-localized enzymes are coloured dark green in the image. First, dihydroxyacetone phosphate (or glycerone phosphate) from glycolysis is used by the cytosolic enzyme glycerol-3-phosphate dehydrogenase [NAD(+)] to synthesize sn-glycerol 3-phosphate. Second, the mitochondrial outer membrane enzyme glycerol-3-phosphate acyltransferase esterifies an acyl-group to the sn-1 position of sn-glycerol 3-phosphate to form 1-acyl-sn-glycerol 3-phosphate (lysophosphatidic acid or LPA). Third, the enzyme 1-acyl-sn-glycerol-3-phosphate acyltransferase converts LPA into phosphatidic acid (PA or 1,2-diacyl-sn-glycerol 3-phosphate) by esterifying an acyl-group to the sn-2 position of the glycerol backbone. PA is then transferred to the inner mitochondrial membrane to continue cardiolipin synthesis. Fourth, magnesium-dependent phosphatidate cytidylyltransferase catalyzes the conversion of PA into CDP-diacylglycerol. Fifth, CDP-diacylglycerol--glycerol-3-phosphate 3-phosphatidyltransferase synthesizes phosphatidylglycerophosphate (PGP). Sixth, phosphatidylglycerophosphatase and protein-tyrosine phosphatase dephosphorylates PGP to form phosphatidylglycerol (PG). Last, cardiolipin synthase catalyzes the synthesis of cardiolipin by transferring a phosphatidyl group from a second CDP-diacylglycerol to PG. It requires a divalent metal cation cofactor.

References:
PMID 21676256, PMID 22409430, PMID 21985965, PMID 10731132, PMID 12537568, PMID 12537572